C5-Branched dibasic acid metabolism - Saccharolobus islandicus M.16.4
KEGG pathway sid00660
Organism: Saccharolobus islandicus M.16.4 (Prokaryotes > Archaea > Thermoproteota > Saccharolobus)
The steps and any description are KEGG's general ones. This genome's genes are matched to them by orthology.
Class: Metabolism > Carbohydrate metabolism

## Isoleucine biosynthesis, pyruvate => 2-oxobutanoate (module M00535, partly present)
1) Pyruvate => (R)-2-Methylmalate. Reaction R07399. No gene is listed for this step.
2) (R)-2-Methylmalate <=> 2-Methylmaleate. (R)-2-Methylmalate <=> 2-Methylmaleate + H2O (R03896, EC 4.2.1.35). Catalysed by 3-isopropylmalate/(R)-2-methylmalate dehydratase large subunit: M164_0277; 3-isopropylmalate/(R)-2-methylmalate dehydratase small subunit: M164_0276.
3) 2-Methylmaleate <=> D-erythro-3-Methylmalate. 2-Methylmaleate + H2O <=> D-erythro-3-Methylmalate (R03898, EC 4.2.1.35). Catalysed by 3-isopropylmalate/(R)-2-methylmalate dehydratase large subunit: M164_0277; 3-isopropylmalate/(R)-2-methylmalate dehydratase small subunit: M164_0276.
4) D-erythro-3-Methylmalate <=> 2-Oxobutanoate. 2-Oxobutanoate + CO2 + NADH + H+ <=> D-erythro-3-Methylmalate + NAD+ (R00994, EC 1.1.1.85). Catalysed by 3-isopropylmalate dehydrogenase: M164_1411.

## Further reactions
Pyruvate => (S)-2-Acetolactate. (S)-2-Acetolactate + CO2 <=> 2 Pyruvate (R00226, EC 2.2.1.6). Catalysed by acetolactate synthase I/II/III large subunit: M164_1550, M164_2154, M164_0426.
Itaconate <=> Itaconyl-CoA. ATP + Itaconate + CoA <=> ADP + Orthophosphate + Itaconyl-CoA (R02404, EC 6.2.1.5). Catalysed by succinyl-CoA synthetase alpha subunit: M164_0294; succinyl-CoA synthetase beta subunit: M164_0293.
